gluconeogenesis III in an organism or community that the file does not name
Subsystem of output_orthofinder_from_IAI1 (PaulineGHG/aucomana), a genome-scale metabolic model of an organism or community that the file does not name. It holds 9 reactions and 16 genes.

- 2-phospho-D-glycerate <=> H2O + phosphoenolpyruvate in the cytosol. enolase, encoded by (c1971) or (c3344) or (c4920).
- β-D-fructose 1,6-bisphosphate <=> glycerone phosphate + D-glyceraldehyde 3-phosphate in the cytosol. fructose-bisphosphate aldolase, class II, encoded by (c3503) or (c2623).
- D-glyceraldehyde 3-phosphate <=> glycerone phosphate in the cytosol. triosephosphate isomerase, encoded by c4871.
- D-glyceraldehyde 3-phosphate + phosphate + NAD+ <=> H+ + 3-phospho-D-glyceroyl phosphate + NADH in the cytosol. glyceraldehyde-3-phosphate dehydrogenase C, encoded by (c2184) or (c1843).
- 3-phospho-D-glycerate + ATP <=> 3-phospho-D-glyceroyl phosphate + ADP in the cytosol. phosphoglycerate kinase, encoded by c3504.
- β-D-fructose 1,6-bisphosphate + H2O => phosphate + β-D-fructofuranose 6-phosphate in the cytosol. fructose 1,6-bisphosphatase II, encoded by (c4877) or (c5329).
- D-glucopyranose 6-phosphate <=> β-D-fructofuranose 6-phosphate in the cytosol. glucosephosphate isomerase, encoded by c4991.
- (S)-malate + NAD+ <=> oxaloacetate + NADH + H+ in the cytosol. malate dehydrogenase, NAD(P)-binding, encoded by (c3991) or (c1912).
- 2-phospho-D-glycerate <=> 3-phospho-D-glycerate in the cytosol. phosphoglycero mutase III, cofactor-independent, encoded by (c4438) or (c0831).